Reactions with no subsystem in Shewanella halifaxensis (part 1 of 4)
Subsystem of Shewanella_halifaxensis_HAW-EB4_SEED_model (yw595/SEED), a genome-scale metabolic model of Shewanella halifaxensis. It holds 640 reactions and 336 genes.

1. FACOAL170(ISO), EC 6.2.1.3
   ATP + CoA + H+ + fa11 -> PPi + AMP + fa11coa  (cytosol)
   Genes: (peg.1821) or (peg.2079 and peg.2081) or (peg.2794) or (peg.3365) or (peg.386) or (peg.63)

2. isoheptadecanoyl-1-acylglycerol-3-phosphate O-acyltransferase, EC 2.3.1.51
   fa11coa + 1-isoheptadecanoyl-sn-glycerol 3-phosphate -> CoA + 1,2-diisoheptadecanoyl-sn-glycerol 3-phosphate  (cytosol)
   Genes: peg.3762

3. isoheptadecanoyl-Diacylglycerol kinase, EC 2.7.1.107
   ATP + 1,2-Diisoheptadecanoyl-sn-glycerol <-> ADP + 1,2-diisoheptadecanoyl-sn-glycerol 3-phosphate  (cytosol)
   Genes: peg.1730

4. isoheptadecanoyl-phosphatidate cytidylyltransferase, EC 2.7.7.41
   CTP + 1,2-diisoheptadecanoyl-sn-glycerol 3-phosphate <-> PPi + CDP-1,2-diisoheptadecanoylglycerol  (cytosol)
   Genes: peg.2949

5. isoheptadecanoyl-CDPdiacylglycerol:sn-glycerol-3-phosphate 3-phosphatidyltransferase, EC 2.7.8.5
   Glycerol-3-phosphate + CDP-1,2-diisoheptadecanoylglycerol <-> CMP + Diisoheptadecanoylphosphatidylglycerophosphate  (cytosol)
   Genes: peg.2327

6. isoheptadecanoyl-Phosphatidylglycerophosphate phosphohydrolase, EC 3.1.3.27
   H2O + Diisoheptadecanoylphosphatidylglycerophosphate -> Phosphate + H+ + Diisoheptadecanoylphosphatidylglycerol  (cytosol)
   Genes: peg.1204

7. isoheptadecanoyl-cardiolipin synthase
   2 Diisoheptadecanoylphosphatidylglycerol <-> Glycerol + Isoheptadecanoylcardiolipin (B. subtilis)  (cytosol)
   Genes: (peg.1535) or (peg.2207)

8. isohexadecanoyl-cardiolipin synthase
   2 Diisohexadecanoylphosphatidylglycerol <-> Glycerol + Isohexadecanoylcardiolipin (B. subtilis)  (cytosol)
   Genes: (peg.1535) or (peg.2207)

9. isopentadecanoyl-cardiolipin synthase
   2 Diisopentadecanoylphosphatidylglycerol <-> Glycerol + Isopentadecanoylcardiolipin (B. subtilis)  (cytosol)
   Genes: (peg.1535) or (peg.2207)

10. isotetradecanoyl-cardiolipin synthase
   2 Diisotetradecanoylphosphatidylglycerol <-> Glycerol + Isotetradecanoylcardiolipin (B. subtilis)  (cytosol)
   Genes: (peg.1535) or (peg.2207)

11. palmitoyl-cardiolipin synthase
   2 Phosphatidylglycerol dihexadecanoyl <-> Glycerol + Palmitoylcardiolipin (B. subtilis)  (cytosol)
   Genes: (peg.1535) or (peg.2207)

12. Glycerophosphodiester phosphodiesterase (Glycerophosphoglycerol), EC 3.1.4.46
   H2O + Glycerophosphoglycerol <-> Glycerol-3-phosphate + Glycerol  (cytosol)
   Genes: peg.3611

13. Lysophospholipase L1 (2-acylglycerophosphotidate, n-C16:1) (periplasm), EC 3.1.1.5
   H2O + 1-hexadec-9-enoyl-sn-glycerol 3-phosphate <-> H+ + Glycerol-3-phosphate + hexadecenoate  (cytosol)
   Genes: (peg.2888) or (peg.4192)

14. Lysophospholipase L2 (2-acylglycerophosphotidate, n-C18:1), EC 3.1.1.5
   H2O + 2-octadec-11-enoyl-sn-glycerol 3-phosphate <-> H+ + Glycerol-3-phosphate + octadecenoate  (cytosol)
   Genes: (peg.2888) or (peg.4192)

15. Phosphatidylglycerol synthase (n-C18:0), EC 2.7.8.5
   Glycerol-3-phosphate + CDP-1,2-dioctadecanoylglycerol <-> CMP + Phosphatidylglycerophosphate dioctadecanoyl  (cytosol)
   Genes: peg.2327

16. phosphatidylglycerol phosphate phosphatase (n-C18:0), EC 3.1.3.27
   H2O + Phosphatidylglycerophosphate dioctadecanoyl -> Phosphate + H+ + Phosphatidylglycerol dioctadecanoyl  (cytosol)
   Genes: peg.1204

17. Phospholipase A2 (phosphatidylglycerol, n-C18:0) (periplasm), EC 3.1.1.4
   H2O + Phosphatidylglycerol dioctadecanoyl <-> H+ + ocdca + 1-Acyl-sn-glycero-3-phosphoglycerol octadecanoyl  (cytosol)
   Genes: (peg.1989) or (peg.3502)

18. Octadecanoate transport via proton symport
   H+ [extracellular] + ocdca [extracellular] <-> H+ [cytosol] + ocdca [cytosol]
   Genes: (peg.2658) or (peg.441)

19. Phospholipase A2 (phosphatidate, n-C18:0) (periplasm), EC 3.1.1.4
   H2O + 1,2-dioctadecanoyl-sn-glycerol 3-phosphate <-> H+ + ocdca + 1-octadecanoyl-sn-glycerol 3-phosphate  (cytosol)
   Genes: (peg.1989) or (peg.3502)

20. fatty-acid--CoA ligase (octadecanoate), EC 6.2.1.3
   ATP + CoA + H+ + ocdca -> PPi + AMP + strcoa  (cytosol)
   Genes: (peg.1821) or (peg.2079 and peg.2081) or (peg.2794) or (peg.3365) or (peg.386) or (peg.63)

21. stearoyl-1-acylglycerol-3-phosphate O-acyltransferase, EC 2.3.1.51
   strcoa + 1-octadecanoyl-sn-glycerol 3-phosphate -> CoA + 1,2-dioctadecanoyl-sn-glycerol 3-phosphate  (cytosol)
   Genes: peg.3762

22. CDP-diacylglycerol synthetase (n-C18:0), EC 2.7.7.41
   CTP + 1,2-dioctadecanoyl-sn-glycerol 3-phosphate <-> PPi + CDP-1,2-dioctadecanoylglycerol  (cytosol)
   Genes: peg.2949

23. Phosphatidylserine syntase (n-C18:0), EC 2.7.8.8
   L-Serine + CDP-1,2-dioctadecanoylglycerol -> CMP + H+ + phosphatidylserine dioctadecanoyl  (cytosol)
   Genes: peg.2043

24. Phosphatidylserine decarboxylase (n-C18:0), EC 4.1.1.65
   2 H+ + phosphatidylserine dioctadecanoyl <-> CO2 + phosphatidylethanolamine dioctadecanoyl  (cytosol)
   Genes: peg.3608

25. Phospholipase A1 (phosphatidylethanolamine, n-C18:0) (periplasm), EC 3.1.1.32
   H2O + phosphatidylethanolamine dioctadecanoyl <-> H+ + ocdca + 2-Acyl-sn-glycero-3-phosphoethanolamine (n-C18:0)  (cytosol)
   Genes: (peg.1989) or (peg.3502)

26. Phospholipase A1 (phosphatidate, n-C18:0) (periplasm), EC 3.1.1.32
   H2O + 1,2-dioctadecanoyl-sn-glycerol 3-phosphate <-> H+ + ocdca + 2-octadecanoyl-sn-glycerol 3-phosphate  (cytosol)
   Genes: (peg.1989) or (peg.3502)

27. Phospholipase A1 (phosphatidylglycerol, n-C18:0) (periplasm), EC 3.1.1.32
   H2O + Phosphatidylglycerol dioctadecanoyl <-> H+ + ocdca + 2-Acyl-sn-glycero-3-phosphoglycerol octadecanoyl  (cytosol)
   Genes: (peg.1989) or (peg.3502)

28. Lysophospholipase L2 (2-acylglycerophosphotidate, n-C18:0), EC 3.1.1.5
   H2O + 2-octadecanoyl-sn-glycerol 3-phosphate <-> H+ + Glycerol-3-phosphate + ocdca  (cytosol)
   Genes: (peg.2888) or (peg.4192)

29. glycerol-3-phosphate acyltransferase (C14:0), EC 2.3.1.15
   Glycerol-3-phosphate + Myristoyl-ACP -> ACP + 1-tetradecanoyl-sn-glycerol 3-phosphate  (cytosol)
   Genes: (peg.1008 and peg.1763) or (peg.271)

30. 2-methylpropionyl-CoA:[acyl-carrier-protein] transferase, EC 2.3.1.0
   Isobutyryl-CoA + ACP <-> CoA + isobutyryl-ACP  (cytosol)
   Genes: peg.1765

31. 2-methylpropionyl-ACP:malonyl-[acyl-carrier-protein] C-acyltransferase (decarboxylating), EC 2.3.1.0
   H+ + Malonyl-acyl-carrierprotein- + isobutyryl-ACP -> CO2 + ACP + 4-methyl-3-oxo-pentanoyl-ACP  (cytosol)
   Genes: (peg.1764 and peg.1768) or (peg.1768 and peg.2796)

32. 3-methylbutanoyl-CoA:[acyl-carrier-protein] transferase, EC 2.3.1.0
   Isovaleryl-CoA + ACP <-> CoA + isovaleryl-ACP  (cytosol)
   Genes: peg.1765

33. 3-methylbutanoyl-ACP:malonyl-[acyl-carrier-protein] C-acyltransferase (decarboxylating), EC 2.3.1.0
   H+ + Malonyl-acyl-carrierprotein- + isovaleryl-ACP -> CO2 + ACP + 5-methyl-3-oxo-hexanoyl-ACP  (cytosol)
   Genes: (peg.1764 and peg.1768) or (peg.1768 and peg.2796)

34. 14-methyl-pentadecanoyl-ACP:[acyl-carrier-protein] transferase, EC 2.3.1.0
   CoA + 14-methyl-pentadecanoyl-ACP <-> fa6coa + ACP  (cytosol)
   Genes: peg.1765

35. isohexadecanoyl-1-acylglycerol-3-phosphate O-acyltransferase, EC 2.3.1.51
   fa6coa + 1-isohexadecanoyl-sn-glycerol 3-phosphate -> CoA + 1,2-diisohexadecanoyl-sn-glycerol 3-phosphate  (cytosol)
   Genes: peg.3762

36. isohexadecanoyl-phosphatidate cytidylyltransferase, EC 2.7.7.41
   CTP + 1,2-diisohexadecanoyl-sn-glycerol 3-phosphate <-> PPi + CDP-1,2-diisohexadecanoylglycerol  (cytosol)
   Genes: peg.2949

37. isohexadecanoyl-CDPdiacylglycerol:sn-glycerol-3-phosphate 3-phosphatidyltransferase, EC 2.7.8.5
   Glycerol-3-phosphate + CDP-1,2-diisohexadecanoylglycerol <-> CMP + Diisohexadecanoylphosphatidylglycerophosphate  (cytosol)
   Genes: peg.2327

38. isohexadecanoyl-Phosphatidylglycerophosphate phosphohydrolase, EC 3.1.3.27
   H2O + Diisohexadecanoylphosphatidylglycerophosphate -> Phosphate + H+ + Diisohexadecanoylphosphatidylglycerol  (cytosol)
   Genes: peg.1204

39. isohexadecanoyl-CDPdiacylglycerol-serine O-phosphatidyltransferase, EC 2.7.8.8
   L-Serine + CDP-1,2-diisohexadecanoylglycerol -> CMP + H+ + Diisohexadecanoylphosphatidylserine  (cytosol)
   Genes: peg.2043

40. isohexadecanoyl-phosphatidylserine decarboxylase, EC 4.1.1.65
   2 H+ + Diisohexadecanoylphosphatidylserine <-> CO2 + Diisohexadecanoylphosphatidylethanolamine  (cytosol)
   Genes: peg.3608

41. isohexadecanoyl-Diacylglycerol kinase, EC 2.7.1.107
   ATP + 1,2-Diisohexadecanoyl-sn-glycerol <-> ADP + 1,2-diisohexadecanoyl-sn-glycerol 3-phosphate  (cytosol)
   Genes: peg.1730

42. isohexadecanoyl-glycerol-3-phosphate O-acyltransferase, EC 2.3.1.15
   Glycerol-3-phosphate + fa6coa -> CoA + 1-isohexadecanoyl-sn-glycerol 3-phosphate  (cytosol)
   Genes: (peg.1008 and peg.1763) or (peg.271)

43. 12-methyl-tridecanoyl-ACP:[acyl-carrier-protein] transferase, EC 2.3.1.0
   CoA + 12-methyl-tridecanoyl-ACP <-> fa1coa + ACP  (cytosol)
   Genes: peg.1765

44. isotetradecanoyl-glycerol-3-phosphate O-acyltransferase, EC 2.3.1.15
   Glycerol-3-phosphate + fa1coa -> CoA + 1-isotetradecanoyl-sn-glycerol 3-phosphate  (cytosol)
   Genes: (peg.1008 and peg.1763) or (peg.271)

45. isotetradecanoyl-1-acylglycerol-3-phosphate O-acyltransferase, EC 2.3.1.51
   fa1coa + 1-isotetradecanoyl-sn-glycerol 3-phosphate -> CoA + 1,2-diisotetradecanoyl-sn-glycerol 3-phosphate  (cytosol)
   Genes: peg.3762

46. isotetradecanoyl-Diacylglycerol kinase, EC 2.7.1.107
   ATP + 1,2-Diisotetradecanoyl-sn-glycerol <-> ADP + 1,2-diisotetradecanoyl-sn-glycerol 3-phosphate  (cytosol)
   Genes: peg.1730

47. isotetradecanoyl-phosphatidate cytidylyltransferase, EC 2.7.7.41
   CTP + 1,2-diisotetradecanoyl-sn-glycerol 3-phosphate <-> PPi + CDP-1,2-diisotetradecanoylglycerol  (cytosol)
   Genes: peg.2949

48. isotetradecanoyl-CDPdiacylglycerol:sn-glycerol-3-phosphate 3-phosphatidyltransferase, EC 2.7.8.5
   Glycerol-3-phosphate + CDP-1,2-diisotetradecanoylglycerol <-> CMP + Diisotetradecanoylphosphatidylglycerophosphate  (cytosol)
   Genes: peg.2327

49. isotetradecanoyl-Phosphatidylglycerophosphate phosphohydrolase, EC 3.1.3.27
   H2O + Diisotetradecanoylphosphatidylglycerophosphate -> Phosphate + H+ + Diisotetradecanoylphosphatidylglycerol  (cytosol)
   Genes: peg.1204

50. isotetradecanoyl-CDPdiacylglycerol-serine O-phosphatidyltransferase, EC 2.7.8.8
   L-Serine + CDP-1,2-diisotetradecanoylglycerol -> CMP + H+ + Diisotetradecanoylphosphatidylserine  (cytosol)
   Genes: peg.2043

51. isotetradecanoyl-phosphatidylserine decarboxylase, EC 4.1.1.65
   2 H+ + Diisotetradecanoylphosphatidylserine <-> CO2 + Diisotetradecanoylphosphatidylethanolamine  (cytosol)
   Genes: peg.3608

52. hexadecanoyl-ACP:[acyl-carrier-protein] transferase, EC 2.3.1.2
   CoA + hexadecanoyl-acp <-> Palmitoyl-CoA + ACP  (cytosol)
   Genes: peg.1765

53. palmitoyl-glycerol-3-phosphate O-acyltransferase, EC 2.3.1.15
   Glycerol-3-phosphate + Palmitoyl-CoA -> CoA + 1-hexadecanoyl-sn-glycerol 3-phosphate  (cytosol)
   Genes: (peg.1008 and peg.1763) or (peg.271)

54. Phospholipase A2 (phosphatidate, n-C16:0) (periplasm), EC 3.1.1.4
   H2O + 1,2-dihexadecanoyl-sn-glycerol 3-phosphate <-> H+ + Palmitate + 1-hexadecanoyl-sn-glycerol 3-phosphate  (cytosol)
   Genes: (peg.1989) or (peg.3502)

55. Phospholipase A1 (phosphatidylglycerol, n-C16:0) (periplasm), EC 3.1.1.32
   H2O + Phosphatidylglycerol dihexadecanoyl <-> H+ + Palmitate + 2-Acyl-sn-glycero-3-phosphoglycerol hexadecanoyl  (cytosol)
   Genes: (peg.1989) or (peg.3502)

56. Lysophospholipase L1 (2-acylglycerophosphoglycerol, n-C16:0) (periplasm), EC 3.1.1.5
   H2O + 1-Acyl-sn-glycero-3-phosphoglycerol hexadecanoyl <-> H+ + Palmitate + Glycerophosphoglycerol  (cytosol)
   Genes: (peg.2888) or (peg.4192)

57. Phospholipase A2 (phosphatidylglycerol, n-C16:0) (periplasm), EC 3.1.1.4
   H2O + Phosphatidylglycerol dihexadecanoyl <-> H+ + Palmitate + 1-Acyl-sn-glycero-3-phosphoglycerol hexadecanoyl  (cytosol)
   Genes: (peg.1989) or (peg.3502)

58. Phospholipase A2 (phosphatidylethanolamine, n-C16:0) (periplasm), EC 3.1.1.4
   H2O + phosphatidylethanolamine dihexadecanoyl <-> H+ + Palmitate + 1-Acyl-sn-glycero-3-phosphoethanolamine hexadecanoyl  (cytosol)
   Genes: (peg.1989) or (peg.3502)

59. Lysophospholipase L2 (2-acylglycerophosphotidate, n-C16:0), EC 3.1.1.5
   H2O + 2-hexadecanoyl-sn-glycerol 3-phosphate <-> H+ + Glycerol-3-phosphate + Palmitate  (cytosol)
   Genes: (peg.2888) or (peg.4192)

60. Lysophospholipase L2 (2-acylglycerophosphotidate, n-C14:0), EC 3.1.1.5
   H2O + 2-tetradecanoyl-sn-glycerol 3-phosphate <-> H+ + Glycerol-3-phosphate + Myristic acid  (cytosol)
   Genes: (peg.2888) or (peg.4192)

61. isopentadecanoyl-glycerol-3-phosphate O-acyltransferase, EC 2.3.1.15
   Glycerol-3-phosphate + fa3coa -> CoA + 1-isopentadecanoyl-sn-glycerol 3-phosphate  (cytosol)
   Genes: (peg.1008 and peg.1763) or (peg.271)

62. isopentadecanoyl-1-acylglycerol-3-phosphate O-acyltransferase, EC 2.3.1.51
   fa3coa + 1-isopentadecanoyl-sn-glycerol 3-phosphate -> CoA + 1,2-diisopentadecanoyl-sn-glycerol 3-phosphate  (cytosol)
   Genes: peg.3762

63. isopentadecanoyl-phosphatidate cytidylyltransferase, EC 2.7.7.41
   CTP + 1,2-diisopentadecanoyl-sn-glycerol 3-phosphate <-> PPi + CDP-1,2-diisopentadecanoylglycerol  (cytosol)
   Genes: peg.2949

64. isopentadecanoyl-CDPdiacylglycerol:sn-glycerol-3-phosphate 3-phosphatidyltransferase, EC 2.7.8.5
   Glycerol-3-phosphate + CDP-1,2-diisopentadecanoylglycerol <-> CMP + Diisopentadecanoylphosphatidylglycerophosphate  (cytosol)
   Genes: peg.2327

65. isopentadecanoyl-Phosphatidylglycerophosphate phosphohydrolase, EC 3.1.3.27
   H2O + Diisopentadecanoylphosphatidylglycerophosphate -> Phosphate + H+ + Diisopentadecanoylphosphatidylglycerol  (cytosol)
   Genes: peg.1204

66. isopentadecanoyl-CDPdiacylglycerol-serine O-phosphatidyltransferase, EC 2.7.8.8
   L-Serine + CDP-1,2-diisopentadecanoylglycerol -> CMP + H+ + Diisopentadecanoylphosphatidylserine  (cytosol)
   Genes: peg.2043

67. isopentadecanoyl-phosphatidylserine decarboxylase, EC 4.1.1.65
   2 H+ + Diisopentadecanoylphosphatidylserine <-> CO2 + Diisopentadecanoylphosphatidylethanolamine  (cytosol)
   Genes: peg.3608

68. isopentadecanoyl-Diacylglycerol kinase, EC 2.7.1.107
   ATP + 1,2-Diisopentadecanoyl-sn-glycerol <-> ADP + 1,2-diisopentadecanoyl-sn-glycerol 3-phosphate  (cytosol)
   Genes: peg.1730

69. glycerol-3-phosphate dehydrogenase (ubiquinone-8), EC 1.1.5.3, 1.1.99.5
   Glycerol-3-phosphate + Ubiquinone-8 -> Glycerone-phosphate + Ubiquinol-8  (cytosol)
   Genes: (peg.3299) or (peg.804)

70. D-Fructose 1-phosphate D-glyceraldehyde-3-phosphate-lyase, EC 4.1.2.13
   D-fructose-1-phosphate <-> Glycerone-phosphate + D-Glyceraldehyde  (cytosol)
   Genes: peg.846

71. Glycerone phosphate phosphohydrolase (alkaline optimum), EC 3.1.3.1
   H2O + Glycerone-phosphate -> Phosphate + H+ + Glycerone  (cytosol)
   Genes: (peg.1032) or (peg.698)

72. Phosphatidylglycerol synthase (n-C12:0), EC 2.7.8.5
   Glycerol-3-phosphate + CDP-1,2-didodecanoylglycerol <-> CMP + Phosphatidylglycerophosphate didodecanoyl  (cytosol)
   Genes: peg.2327

73. phosphatidylglycerol phosphate phosphatase (n-C14:0), EC 3.1.3.27
   H2O + Phosphatidylglycerophosphate didodecanoyl -> Phosphate + H+ + Phosphatidylglycerol didodecanoyl  (cytosol)
   Genes: peg.1204

74. Phospholipase A1 (phosphatidylglycerol, n-C12:0) (periplasm), EC 3.1.1.32
   H2O + Phosphatidylglycerol didodecanoyl <-> H+ + ddca + 2-Acyl-sn-glycero-3-phosphoglycerol dodecanoyl  (cytosol)
   Genes: (peg.1989) or (peg.3502)

75. Phospholipase A1 (phosphatidylethanolamine, n-C12:0) (periplasm), EC 3.1.1.32
   H2O + phosphatidylethanolamine didodecanoyl <-> H+ + ddca + 2-Acyl-sn-glycero-3-phosphoethanolamine dodecanoyl  (cytosol)
   Genes: (peg.1989) or (peg.3502)

76. Lysophospholipase L1 (2-acylglycerophosphoglycerol, n-C12:0) (periplasm), EC 3.1.1.5
   H2O + 1-Acyl-sn-glycero-3-phosphoglycerol dodecanoyl <-> H+ + ddca + Glycerophosphoglycerol  (cytosol)
   Genes: (peg.2888) or (peg.4192)

77. Lysophospholipase L1 (2-acylglycerophosphoethanolamine, n-C12:0) (periplasm), EC 3.1.1.5
   H2O + 1-Acyl-sn-glycero-3-phosphoethanolamine dodecanoyl <-> H+ + Glycerophosphoethanolamine + ddca  (cytosol)
   Genes: (peg.2888) or (peg.4192)

78. Lysophospholipase L2 (2-acylglycerophosphoethanolamine, n-C16:1), EC 3.1.1.5
   H2O + 2-Acyl-sn-glycero-3-phosphoethanolamine hexadec-9-enoyl <-> H+ + Glycerophosphoethanolamine + hexadecenoate  (cytosol)
   Genes: (peg.2888) or (peg.4192)

79. Lysophospholipase L1 (2-acylglycerophosphoethanolamine, n-C16:1) (periplasm), EC 3.1.1.5
   H2O + 1-Acyl-sn-glycero-3-phosphoethanolamine hexadec-9-enoyl <-> H+ + Glycerophosphoethanolamine + hexadecenoate  (cytosol)
   Genes: (peg.2888) or (peg.4192)

80. Lysophospholipase L1 (2-acylglycerophosphoethanolamine, n-C18:1) (periplasm), EC 3.1.1.5
   H2O + L-2-Lysophosphatidylethanolamine <-> H+ + Glycerophosphoethanolamine + octadecenoate  (cytosol)
   Genes: (peg.2888) or (peg.4192)

81. Lysophospholipase L2 (2-acylglycerophosphoethanolamine, n-C18:1), EC 3.1.1.5
   H2O + 2-Acyl-sn-glycero-3-phosphoethanolamine octadec-11-enoyl <-> H+ + Glycerophosphoethanolamine + octadecenoate  (cytosol)
   Genes: (peg.2888) or (peg.4192)

82. Lysophospholipase L1 (2-acylglycerophosphoethanolamine, n-C14:1) (periplasm), EC 3.1.1.5
   H2O + 1-Acyl-sn-glycero-3-phosphoethanolamine tetradec-7-enoyl <-> H+ + Glycerophosphoethanolamine + tetradecenoate  (cytosol)
   Genes: (peg.2888) or (peg.4192)

83. Lysophospholipase L2 (2-acylglycerophosphoethanolamine, n-C14:1), EC 3.1.1.5
   H2O + 2-Acyl-sn-glycero-3-phosphoethanolamine tetradec-7-enoyl <-> H+ + Glycerophosphoethanolamine + tetradecenoate  (cytosol)
   Genes: (peg.2888) or (peg.4192)

84. Lysophospholipase L1 (2-acylglycerophosphoethanolamine, n-C16:0) (periplasm), EC 3.1.1.5
   H2O + 1-Acyl-sn-glycero-3-phosphoethanolamine hexadecanoyl <-> H+ + Palmitate + Glycerophosphoethanolamine  (cytosol)
   Genes: (peg.2888) or (peg.4192)

85. Lysophospholipase L2 (2-acylglycerophosphoethanolamine, n-C16:0), EC 3.1.1.5
   H2O + 2-Acyl-sn-glycero-3-phosphoethanolamine (n-C16:0) <-> H+ + Palmitate + Glycerophosphoethanolamine  (cytosol)
   Genes: (peg.2888) or (peg.4192)

86. Hexadecanoate transport via proton symport
   H+ [extracellular] + Palmitate [extracellular] <-> H+ [cytosol] + Palmitate [cytosol]
   Genes: (peg.2658) or (peg.441)

87. Phospholipase A1 (phosphatidylethanolamine, n-C16:0) (periplasm), EC 3.1.1.32
   H2O + phosphatidylethanolamine dihexadecanoyl <-> H+ + Palmitate + 2-Acyl-sn-glycero-3-phosphoethanolamine (n-C16:0)  (cytosol)
   Genes: (peg.1989) or (peg.3502)

88. Lysophospholipase L1 (2-acylglycerophosphotidate, n-C16:0) (periplasm), EC 3.1.1.5
   H2O + 1-hexadecanoyl-sn-glycerol 3-phosphate <-> H+ + Glycerol-3-phosphate + Palmitate  (cytosol)
   Genes: (peg.2888) or (peg.4192)

89. anteisoheptadecanoyl-glycerol-3-phosphate O-acyltransferase, EC 2.3.1.15
   Glycerol-3-phosphate + fa12coa -> CoA + 1-anteisoheptadecanoyl-sn-glycerol 3-phosphate  (cytosol)
   Genes: (peg.1008 and peg.1763) or (peg.271)

90. anteisoheptadecanoyl-1-acylglycerol-3-phosphate O-acyltransferase, EC 2.3.1.51
   fa12coa + 1-anteisoheptadecanoyl-sn-glycerol 3-phosphate -> CoA + 1,2-dianteisoheptadecanoyl-sn-glycerol 3-phosphate  (cytosol)
   Genes: peg.3762

91. anteisoheptadecanoyl-phosphatidate cytidylyltransferase, EC 2.7.7.41
   CTP + 1,2-dianteisoheptadecanoyl-sn-glycerol 3-phosphate <-> PPi + CDP-1,2-dianteisoheptadecanoylglycerol  (cytosol)
   Genes: peg.2949

92. anteisoheptadecanoyl-CDPdiacylglycerol-serine O-phosphatidyltransferase, EC 2.7.8.8
   L-Serine + CDP-1,2-dianteisoheptadecanoylglycerol -> CMP + H+ + Dianteisoheptadecanoylphosphatidylserine  (cytosol)
   Genes: peg.2043

93. anteisoheptadecanoyl-phosphatidylserine decarboxylase, EC 4.1.1.65
   2 H+ + Dianteisoheptadecanoylphosphatidylserine <-> CO2 + Dianteisoheptadecanoylphosphatidylethanolamine  (cytosol)
   Genes: peg.3608

94. Biomass
   34.7965 H2O + 40.1701 ATP + 0.00556904 NAD + 0.00556904 NADP + 0.00556904 CoA + 0.00556904 FAD + 0.00556904 Pyridoxal phosphate + 0.00556904 S-Adenosyl-L-methionine + 0.256013 L-Glutamate + 0.00556904 Mn2+ + 0.595803 Glycine + 0.00556904 Zn2+ + 0.500058 L-Alanine + 0.209101 GTP + 0.333546 L-Lysine + 0.234679 L-Aspartate + 0.00556904 Sulfate + 0.288275 L-Arginine + 0.129877 CTP + 0.256013 L-Glutamine + 0.209702 L-Serine + 0.00556904 Cu2+ + 0.149341 L-Methionine + 0.140267 UTP + 0.00556904 Ca2+ + 0.0551573 L-Tryptophan + 0.180562 L-Phenylalanine + 0.134251 L-Tyrosine + 0.0889802 L-Cysteine + 0.00556904 Cl- + 0.438657 L-Leucine + 0.0130182 dATP + 0.0926226 L-Histidine + 0.215426 L-Proline + 0.234679 L-Asparagine + 0.00556904 Co2+ + 0.411598 L-Valine + 0.246647 L-Threonine + 0.00556904 Calomide + 0.00556904 K+ + 0.00556904 Riboflavin + 0.0104765 dGTP + 0.00556904 Mg_Mg + 0.00556904 Spermidine + 0.282551 L-Isoleucine + 0.0104765 dCTP + 0.0130182 TTP + 0.0290879 Bactoprenyl diphosphate + 0.00556904 Fe2+ + 0.00556904 fe3 + 0.00556904 ACP + 0.00556904 2-Demethylmenaquinone 8 + 0.0290879 core oligosaccharide lipid A + 0.00556904 Menaquinone 8 + 0.010648 phosphatidylethanolamine dioctadecanoyl + 0.010648 Phosphatidylglycerol dioctadecanoyl + 0.0290879 Peptidoglycan polymer (n subunits) + 0.010648 Diisoheptadecanoylphosphatidylethanolamine + 0.010648 Dianteisoheptadecanoylphosphatidylethanolamine + 0.010648 Diisoheptadecanoylphosphatidylglycerol + 0.010648 Dianteisoheptadecanoylphosphatidylglycerol + 0.010648 Stearoylcardiolipin (B. subtilis) + 0.010648 Isoheptadecanoylcardiolipin (B. subtilis) + 0.010648 Anteisoheptadecanoylcardiolipin (B. subtilis) + Protein biosynthesis + DNA replication + RNA transcription -> 40 ADP + 39.9944 Phosphate + 0.602393 PPi + 40 H+ + 0.00556904 Dimethylbenzimidazole + 0.00556904 Cobinamide + Biomass + 0.00556904 apo-ACP + 0.0290879 Peptidoglycan polymer (n-1 subunits)  (cytosol)
   Genes: UNIVERSAL

95. Peptidoglycan subunit synthesis
   Undecaprenyl-diphospho-N-acetylmuramoyl--N-acetylglucosamine-L-ala-D-glu-meso-2-6-diaminopimeloyl-D-ala-D-ala + Peptidoglycan polymer (n-1 subunits) <-> Bactoprenyl diphosphate + Peptidoglycan polymer (n subunits)  (cytosol)
   Genes: (peg.4052) or (peg.760)

96. anteisoheptadecanoyl-CDPdiacylglycerol:sn-glycerol-3-phosphate 3-phosphatidyltransferase, EC 2.7.8.5
   Glycerol-3-phosphate + CDP-1,2-dianteisoheptadecanoylglycerol <-> CMP + Dianteisoheptadecanoylphosphatidylglycerophosphate  (cytosol)
   Genes: peg.2327

97. anteisoheptadecanoyl-Phosphatidylglycerophosphate phosphohydrolase, EC 3.1.3.27
   H2O + Dianteisoheptadecanoylphosphatidylglycerophosphate -> Phosphate + H+ + Dianteisoheptadecanoylphosphatidylglycerol  (cytosol)
   Genes: peg.1204

98. anteisoheptadecanoyl-cardiolipin synthase
   2 Dianteisoheptadecanoylphosphatidylglycerol <-> Glycerol + Anteisoheptadecanoylcardiolipin (B. subtilis)  (cytosol)
   Genes: (peg.1535) or (peg.2207)

99. anteisopentadecanoyl-cardiolipin synthase
   2 Dianteisopentadecanoylphosphatidylglycerol <-> Glycerol + Anteisopentadecanoylcardiolipin (B. subtilis)  (cytosol)
   Genes: (peg.1535) or (peg.2207)

100. stearoyl-cardiolipin synthase
   2 Phosphatidylglycerol dioctadecanoyl <-> Glycerol + Stearoylcardiolipin (B. subtilis)  (cytosol)
   Genes: (peg.1535) or (peg.2207)

101. myristoyl-cardiolipin synthase
   2 Phosphatidylglycerol ditetradecanoyl <-> Glycerol + Myristoylcardiolipin (B. subtilis)  (cytosol)
   Genes: (peg.1535) or (peg.2207)

102. anteisoheptadecanoyl-Diacylglycerol kinase, EC 2.7.1.107
   ATP + 1,2-Dianteisoheptadecanoyl-sn-glycerol <-> ADP + 1,2-dianteisoheptadecanoyl-sn-glycerol 3-phosphate  (cytosol)
   Genes: peg.1730

103. Lysophospholipase L1 (2-acylglycerophosphotidate, n-C12:0) (periplasm), EC 3.1.1.5
   H2O + 1-dodecanoyl-sn-glycerol 3-phosphate <-> H+ + Glycerol-3-phosphate + ddca  (cytosol)
   Genes: (peg.2888) or (peg.4192)

104. myristoyl-glycerol-3-phosphate O-acyltransferase, EC 2.3.1.15
   Glycerol-3-phosphate + Myristoyl-CoA -> CoA + 1-tetradecanoyl-sn-glycerol 3-phosphate  (cytosol)
   Genes: (peg.1008 and peg.1763) or (peg.271)

105. Phospholipase A2 (phosphatidate, n-C14:0) (periplasm), EC 3.1.1.4
   H2O + 1,2-ditetradecanoyl-sn-glycerol 3-phosphate <-> H+ + Myristic acid + 1-tetradecanoyl-sn-glycerol 3-phosphate  (cytosol)
   Genes: (peg.1989) or (peg.3502)

106. Phospholipase A2 (phosphatidylglycerol, n-C14:0) (periplasm), EC 3.1.1.4
   H2O + Phosphatidylglycerol ditetradecanoyl <-> H+ + Myristic acid + 1-Acyl-sn-glycero-3-phosphoglycerol tetradecanoyl  (cytosol)
   Genes: (peg.1989) or (peg.3502)

107. fatty-acid--CoA ligase (tetradecanoate), EC 6.2.1.3
   ATP + CoA + H+ + Myristic acid -> PPi + AMP + Myristoyl-CoA  (cytosol)
   Genes: (peg.1821) or (peg.2079 and peg.2081) or (peg.2794) or (peg.3365) or (peg.386) or (peg.63)

108. myristoyl-1-acylglycerol-3-phosphate O-acyltransferase, EC 2.3.1.51
   Myristoyl-CoA + 1-tetradecanoyl-sn-glycerol 3-phosphate -> CoA + 1,2-ditetradecanoyl-sn-glycerol 3-phosphate  (cytosol)
   Genes: peg.3762

109. CDP-diacylglycerol synthetase (n-C14:0), EC 2.7.7.41
   CTP + 1,2-ditetradecanoyl-sn-glycerol 3-phosphate <-> PPi + CDP-1,2-ditetradecanoylglycerol  (cytosol)
   Genes: peg.2949

110. Phosphatidylserine syntase (n-C14:0), EC 2.7.8.8
   L-Serine + CDP-1,2-ditetradecanoylglycerol -> CMP + H+ + phosphatidylserine ditetradecanoyl  (cytosol)
   Genes: peg.2043

111. Phosphatidylserine decarboxylase (n-C14:0), EC 4.1.1.65
   2 H+ + phosphatidylserine ditetradecanoyl <-> CO2 + phosphatidylethanolamine ditetradecanoyl  (cytosol)
   Genes: peg.3608

112. Phospholipase A2 (phosphatidylethanolamine, n-C14:0) (periplasm), EC 3.1.1.4
   H2O + phosphatidylethanolamine ditetradecanoyl <-> H+ + Myristic acid + 1-Acyl-sn-glycero-3-phosphoethanolamine tetradecanoyl  (cytosol)
   Genes: (peg.1989) or (peg.3502)

113. Lysophospholipase L1 (2-acylglycerophosphoglycerol, n-C14:0) (periplasm), EC 3.1.1.5
   H2O + 1-Acyl-sn-glycero-3-phosphoglycerol tetradecanoyl <-> H+ + Glycerophosphoglycerol + Myristic acid  (cytosol)
   Genes: (peg.2888) or (peg.4192)

114. Lysophospholipase L2 (2-acylglycerophosphoglycerol, n-C18:1), EC 3.1.1.5
   H2O + 2-Acyl-sn-glycero-3-phosphoglycerol octadec-11-enoyl <-> H+ + Glycerophosphoglycerol + octadecenoate  (cytosol)
   Genes: (peg.2888) or (peg.4192)

115. Lysophospholipase L1 (2-acylglycerophosphoglycerol, n-C16:1) (periplasm), EC 3.1.1.5
   H2O + 1-Acyl-sn-glycero-3-phosphoglycerol hexadec-9-enoyl <-> H+ + Glycerophosphoglycerol + hexadecenoate  (cytosol)
   Genes: (peg.2888) or (peg.4192)

116. Lysophospholipase L1 (2-acylglycerophosphoglycerol, n-C18:1) (periplasm), EC 3.1.1.5
   H2O + 1-Acyl-sn-glycero-3-phosphoglycerol octadec-11-enoyl <-> H+ + Glycerophosphoglycerol + octadecenoate  (cytosol)
   Genes: (peg.2888) or (peg.4192)

117. Lysophospholipase L2 (2-acylglycerophosphoglycerol, n-C12:0), EC 3.1.1.5
   H2O + 2-Acyl-sn-glycero-3-phosphoglycerol dodecanoyl <-> H+ + ddca + Glycerophosphoglycerol  (cytosol)
   Genes: (peg.2888) or (peg.4192)

118. Phospholipase A2 (phosphatidylethanolamine, n-C12:0) (periplasm), EC 3.1.1.4
   H2O + phosphatidylethanolamine didodecanoyl <-> H+ + ddca + 1-Acyl-sn-glycero-3-phosphoethanolamine dodecanoyl  (cytosol)
   Genes: (peg.1989) or (peg.3502)

119. Phospholipase A1 (phosphatidate, n-C12:0) (periplasm), EC 3.1.1.32
   H2O + 1,2-didodecanoyl-sn-glycerol 3-phosphate <-> H+ + ddca + 2-dodecanoyl-sn-glycerol 3-phosphate  (cytosol)
   Genes: (peg.1989) or (peg.3502)

120. Lysophospholipase L2 (2-acylglycerophosphotidate, n-C12:0), EC 3.1.1.5
   H2O + 2-dodecanoyl-sn-glycerol 3-phosphate <-> H+ + Glycerol-3-phosphate + ddca  (cytosol)
   Genes: (peg.2888) or (peg.4192)

121. glycerol-3-phosphate acyltransferase (C16:0), EC 2.3.1.15
   Glycerol-3-phosphate + Palmitoyl-ACP -> ACP + 1-hexadecanoyl-sn-glycerol 3-phosphate  (cytosol)
   Genes: (peg.1008 and peg.1763) or (peg.271)

122. 13-methyl-tetra-decanoyl-ACP:[acyl-carrier-protein] transferase, EC 2.3.1.0
   CoA + 13-methyl-tetra-decanoyl-ACP <-> fa3coa + ACP  (cytosol)
   Genes: peg.1765

123. 12-methyl-tetra-decanoyl-ACP:[acyl-carrier-protein] transferase, EC 2.3.1.0
   CoA + 12-methyl-tetra-decanoyl-ACP <-> fa4coa + ACP  (cytosol)
   Genes: peg.1765

124. anteisopentadecanoyl-glycerol-3-phosphate O-acyltransferase, EC 2.3.1.15
   Glycerol-3-phosphate + fa4coa -> CoA + 1-anteisopentadecanoyl-sn-glycerol 3-phosphate  (cytosol)
   Genes: (peg.1008 and peg.1763) or (peg.271)

125. anteisopentadecanoyl-1-acylglycerol-3-phosphate O-acyltransferase, EC 2.3.1.51
   fa4coa + 1-anteisopentadecanoyl-sn-glycerol 3-phosphate -> CoA + 1,2-dianteisopentadecanoyl-sn-glycerol 3-phosphate  (cytosol)
   Genes: peg.3762

126. anteisopentadecanoyl-Diacylglycerol kinase, EC 2.7.1.107
   ATP + 1,2-Dianteisopentadecanoyl-sn-glycerol <-> ADP + 1,2-dianteisopentadecanoyl-sn-glycerol 3-phosphate  (cytosol)
   Genes: peg.1730

127. anteisopentadecanoyl-phosphatidate cytidylyltransferase, EC 2.7.7.41
   CTP + 1,2-dianteisopentadecanoyl-sn-glycerol 3-phosphate <-> PPi + CDP-1,2-dianteisopentadecanoylglycerol  (cytosol)
   Genes: peg.2949

128. anteisopentadecanoyl-CDPdiacylglycerol-serine O-phosphatidyltransferase, EC 2.7.8.8
   L-Serine + CDP-1,2-dianteisopentadecanoylglycerol -> CMP + H+ + Dianteisopentadecanoylphosphatidylserine  (cytosol)
   Genes: peg.2043

129. anteisopentadecanoyl-phosphatidylserine decarboxylase, EC 4.1.1.65
   2 H+ + Dianteisopentadecanoylphosphatidylserine <-> CO2 + Dianteisopentadecanoylphosphatidylethanolamine  (cytosol)
   Genes: peg.3608

130. anteisopentadecanoyl-CDPdiacylglycerol:sn-glycerol-3-phosphate 3-phosphatidyltransferase, EC 2.7.8.5
   Glycerol-3-phosphate + CDP-1,2-dianteisopentadecanoylglycerol <-> CMP + Dianteisopentadecanoylphosphatidylglycerophosphate  (cytosol)
   Genes: peg.2327

131. anteisopentadecanoyl-Phosphatidylglycerophosphate phosphohydrolase, EC 3.1.3.27
   H2O + Dianteisopentadecanoylphosphatidylglycerophosphate -> Phosphate + H+ + Dianteisopentadecanoylphosphatidylglycerol  (cytosol)
   Genes: peg.1204

132. 2-methylbutanoyl-CoA:[acyl-carrier-protein] transferase, EC 2.3.1.0
   2-Methylbutyryl-CoA + ACP <-> CoA + 2-methylbutyryl-ACP  (cytosol)
   Genes: peg.1765

133. 4-methyl-3-oxo-hexanoyl-ACP:malonyl-[acyl-carrier-protein] C-acyltransferase (decarboxylating), EC 2.3.1.0
   H+ + Malonyl-acyl-carrierprotein- + 2-methylbutyryl-ACP -> CO2 + ACP + 4-methyl-3-oxo-hexanoyl-ACP  (cytosol)
   Genes: (peg.1764 and peg.1768) or (peg.1768 and peg.2796)

134. tetradecanoyl-ACP:[acyl-carrier-protein] transferase, EC 2.3.1.1
   CoA + Myristoyl-ACP <-> Myristoyl-CoA + ACP  (cytosol)
   Genes: peg.1765

135. 14-methyl-hexa-decanoyl-ACP:[acyl-carrier-protein] transferase, EC 2.3.1.0
   CoA + 14-methyl-hexa-decanoyl-ACP <-> fa12coa + ACP  (cytosol)
   Genes: peg.1765

136. 15-methyl-hexa-decanoyl-ACP:[acyl-carrier-protein] transferase, EC 2.3.1.0
   CoA + 15-methyl-hexa-decanoyl-ACP <-> fa11coa + ACP  (cytosol)
   Genes: peg.1765

137. isoheptadecanoyl-glycerol-3-phosphate O-acyltransferase, EC 2.3.1.15
   Glycerol-3-phosphate + fa11coa -> CoA + 1-isoheptadecanoyl-sn-glycerol 3-phosphate  (cytosol)
   Genes: (peg.1008 and peg.1763) or (peg.271)

138. stearyl-ACP:[acyl-carrier-protein] transferase, EC 2.3.1.3
   CoA + Octodecanoyl-ACP <-> strcoa + ACP  (cytosol)
   Genes: peg.1765

139. stearoyl-glycerol-3-phosphate O-acyltransferase, EC 2.3.1.15
   Glycerol-3-phosphate + strcoa -> CoA + 1-octadecanoyl-sn-glycerol 3-phosphate  (cytosol)
   Genes: (peg.1008 and peg.1763) or (peg.271)

140. Lysophospholipase L1 (2-acylglycerophosphotidate, n-C18:0) (periplasm), EC 3.1.1.5
   H2O + 1-octadecanoyl-sn-glycerol 3-phosphate <-> H+ + Glycerol-3-phosphate + ocdca  (cytosol)
   Genes: (peg.2888) or (peg.4192)

141. Phosphatidylglycerol synthase (n-C16:0), EC 2.7.8.5
   Glycerol-3-phosphate + CDP-1,2-dihexadecanoylglycerol <-> CMP + Phosphatidylglycerophosphate dihexadecanoyl  (cytosol)
   Genes: peg.2327

142. phosphatidylglycerol phosphate phosphatase (n-C16:0), EC 3.1.3.27
   H2O + Phosphatidylglycerophosphate dihexadecanoyl -> Phosphate + H+ + Phosphatidylglycerol dihexadecanoyl  (cytosol)
   Genes: peg.1204

143. glycerol-3-phosphate acyltransferase (C14:1), EC 2.3.1.15
   Glycerol-3-phosphate + Tetradecenoyl-ACP -> ACP + 1-tetradec-7-enoyl-sn-glycerol 3-phosphate  (cytosol)
   Genes: (peg.1008 and peg.1763) or (peg.271)

144. Phospholipase A2 (phosphatidate, n-C14:1) (periplasm), EC 3.1.1.4
   H2O + 1,2-ditetradec-7-enoyl-sn-glycerol 3-phosphate <-> H+ + tetradecenoate + 1-tetradec-7-enoyl-sn-glycerol 3-phosphate  (cytosol)
   Genes: (peg.1989) or (peg.3502)

145. Phospholipase A1 (phosphatidate, n-C14:1) (periplasm), EC 3.1.1.32
   H2O + 1,2-ditetradec-7-enoyl-sn-glycerol 3-phosphate <-> H+ + tetradecenoate + 2-tetradec-7-enoyl-sn-glycerol 3-phosphate  (cytosol)
   Genes: (peg.1989) or (peg.3502)

146. Phospholipase A1 (phosphatidylethanolamine, n-C14:1) (periplasm), EC 3.1.1.32
   H2O + phosphatidylethanolamine ditetradec-7-enoyl <-> H+ + tetradecenoate + 2-Acyl-sn-glycero-3-phosphoethanolamine tetradec-7-enoyl  (cytosol)
   Genes: (peg.1989) or (peg.3502)

147. Lysophospholipase L2 (2-acylglycerophosphoglycerol, n-C14:1), EC 3.1.1.5
   H2O + 2-Acyl-sn-glycero-3-phosphoglycerol tetradec-7-enoyl <-> H+ + Glycerophosphoglycerol + tetradecenoate  (cytosol)
   Genes: (peg.2888) or (peg.4192)

148. Lysophospholipase L2 (2-acylglycerophosphoglycerol, n-C16:1), EC 3.1.1.5
   H2O + 2-Acyl-sn-glycero-3-phosphoglycerol hexadec-9-enoyl <-> H+ + Glycerophosphoglycerol + hexadecenoate  (cytosol)
   Genes: (peg.2888) or (peg.4192)